One subsystem of new_model_v2 (LewisLabUCSD/celegans_reconciliation), a genome-scale metabolic model of an organism or community that the file does not name: 32 reactions and 25 genes.

1. L-Tryptophan decarboxy-lyase
   H+ + L-Tryptophan → CO2 + Tryptamine  (cytosol)
   Genes: C05D2.4 or C05D2.3 or ZK829.2 or K01C8.3

2. Tryptamine:oxygen oxidoreductase (deaminating)
   H2O + O2 + Tryptamine → Hydrogen peroxide + Ammonium + Indole-3-acetaldehyde  (cytosol)
   Genes: B0019.1

3. Indole-3-acetaldehyde:NAD+ oxidoreductase
   H2O + NAD+ + Indole-3-acetaldehyde → 2 H+ + NADH + Indole-3-acetate  (cytosol)
   Genes: (K04F1.15 or T05H4.13) or F54D8.32

4. tryptamine demand
   Tryptamine →  (cytosol)
   Genes: NA

5. L-tryptophan:oxygen 2,3-oxidoreductase (decyclizing)
   O2 + L-Tryptophan → L-Formylkynurenine  (cytosol)
   Genes: C28H8.11

6. Formylkynurenine hydrolase
   H2O + L-Formylkynurenine → H+ + L-Alanine + N-Formylanthranilate  (cytosol)
   Genes: flu-2

7. N-Formylanthranilate amidohydrolase
   H2O + N-Formylanthranilate ⇌ H+ + Formate + Anthranilate  (cytosol)
   Genes: D2024.2

8. anthranilate 3-monooxygenase
   H+ + O2 + Tetrahydrobiopterin + Anthranilate → H2O + 6,7-Dihydrobiopterin + 3-Hydroxyanthranilate  (cytosol)
   Genes: unknown gene

9. Hydroxyanthranilate oxidation
   4 O2 + 2 3-Hydroxyanthranilate ⇌ 4 H+ + 2 Hydrogen peroxide + Cinnavalininate + 2 Superoxide anion  (cytosol)
   Genes: Y54G11A.6 or Y54G11A.5 or Y54G11A.13

10. cinnavalininate demand
   Cinnavalininate →  (cytosol)
   Genes: NA

11. 3-Hydroxyanthranilate:oxygen 3,4-oxidoreductase (decyclizing)
   O2 + 3-Hydroxyanthranilate → H+ + 2-Amino-3-carboxymuconate semialdehyde  (cytosol)
   Genes: K06A4.5

12. Quinolinate synthase (eukaryotic)
   2-Amino-3-carboxymuconate semialdehyde → H+ + H2O + Quinolinate  (cytosol)
   Genes: NA

13. quinolinate demand
   Quinolinate →  (cytosol)
   Genes: NA

14. 2-Amino-3-carboxymuconate semialdehyde carboxy-lyase
   H+ + 2-Amino-3-carboxymuconate semialdehyde → CO2 + 2-Aminomuconate 6-semialdehyde  (cytosol)
   Genes: Y71D11A.3

15. 2-Aminomuconate semialdehyde:NAD+ 6-oxidoreductase
   H2O + NAD+ + 2-Aminomuconate 6-semialdehyde → 2 H+ + NADH + 2-Aminomuconate  (cytosol)
   Genes: TBD

16. 2-aminomuconate reductase
   H+ + H2O + NADPH + 2-Aminomuconate → NADP+ + Ammonium + 2-Oxoadipate  (cytosol)
   Genes: unknown gene

17. 2-oxoadipate shuttle (cytosol/mitochondria)
   2-Oxoglutarate [mitochondrion] + 2-Oxoadipate [cytosol] ⇌ 2-Oxoglutarate [cytosol] + 2-Oxoadipate [mitochondrion]
   Genes: R11.1
   Evidence: PMID 11083877
   Note: NOTES: SAB PMID 11083877

18. L-Kynurenine:2-oxoglutarate aminotransferase
   2-Oxoglutarate + L-Kynurenine ⇌ L-Glutamate + 4-(2-Aminophenyl)-2,4-dioxobutanoate  (cytosol)
   Genes: nT02G5.8

19. 4-(2-Aminophenyl)-2,4-dioxobutanoate dehydratase
   4-(2-Aminophenyl)-2,4-dioxobutanoate → H2O + 4-Hydroxy-2-quinolinecarboxylic acid  (cytosol)
   Genes: NA

20. kynurenate demand
   4-Hydroxy-2-quinolinecarboxylic acid →  (cytosol)
   Genes: NA

21. 3-Hydroxy-L-kynurenine:2-oxoglutarate aminotransferase
   2-Oxoglutarate + 3-Hydroxy-L-kynurenine ⇌ L-Glutamate + 4-(2-Amino-3-hydroxyphenyl)-2,4-dioxobutanoate  (cytosol)
   Genes: nT02G5.8

22. xanthurenate formation
   4-(2-Amino-3-hydroxyphenyl)-2,4-dioxobutanoate → H+ + H2O + Xanthurenic acid  (cytosol)
   Genes: NA

23. N-Formyl-L-kynurenine amidohydrolase
   H2O + L-Formylkynurenine → H+ + Formate + L-Kynurenine  (cytosol)
   Genes: D2024.2

24. L-Kynurenine hydrolase
   H2O + L-Kynurenine → H+ + L-Alanine + Anthranilate  (cytosol)
   Genes: flu-2

25. L-Kynurenine,NADPH:oxygen oxidoreductase (3-hydroxylating)
   H+ + NADPH + O2 + L-Kynurenine → H2O + NADP+ + 3-Hydroxy-L-kynurenine  (cytosol)
   Genes: R07B7.4 or R07B7.5

26. 3-Hydroxy-L-kynurenine hydrolase
   H2O + 3-Hydroxy-L-kynurenine → L-Alanine + 3-Hydroxyanthranilate  (cytosol)
   Genes: flu-2

27. Indole-3-acetaldehyde:NAD+ oxidoreductase
   NAD+ + H2O + Indole-3-acetaldehyde → NADH + 2 H+ + Indole-3-acetate  (mitochondrion)
   Genes: (F54D8.3 or K04F1.15 or T05H4.13) or F01F1.6

28. L-Tryptophan,tetrahydrobiopterin:oxygen oxidoreductase (5-hydroxylating) (Dihydrobiopterin forming)
   O2 + Tetrahydrobiopterin + L-Tryptophan → H2O + 6,7-Dihydrobiopterin + 5-Hydroxy-L-tryptophan  (cytosol)
   Genes: ZK1290.2

29. 5-Hydroxy-L-tryptophan decarboxy-lyase
   H+ + 5-Hydroxy-L-tryptophan → CO2 + Serotonin  (cytosol)
   Genes: C05D2.4 or C05D2.3 or ZK829.2 or K01C8.3

30. 5-Hydroxytryptamine:oxygen oxidoreductase (deaminating) (flavin-containing)
   H2O + O2 + Serotonin → Hydrogen peroxide + Ammonium + 5-Hydroxyindoleacetaldehyde  (cytosol)
   Genes: B0019.1

31. 5-Hydroxyindoleacetaldehyde:NAD+ oxidoreductase
   H2O + NAD+ + 5-Hydroxyindoleacetaldehyde → 2 H+ + NADH + 5-Hydroxyindoleacetate  (cytosol)
   Genes: (K04F1.15 or T05H4.13) or F54D8.32

32. L-Tryptophan,tetrahydrobiopterin:oxygen oxidoreductase (5-hydroxylating) (4a-Hydroxytetrahydrobiopterin forming)
   O2 + Tetrahydrobiopterin + L-Tryptophan → Tetrahydrobiopterin-4a-carbinolamine + 5-Hydroxy-L-tryptophan  (cytosol)
   Genes: ZK1290.2

Genes: C05D2.4, C05D2.3, ZK829.2, K01C8.3, C28H8.11, flu-2, nT02G5.8, NA, R07B7.4, R07B7.5, Y54G11A.6, Y54G11A.5, Y54G11A.13, K06A4.5, Y71D11A.3, D2024.2, TBD, F54D8.3, K04F1.15, T05H4.13, F01F1.6, F54D8.32, ZK1290.2, B0019.1, R11.1

Subsystem: Tryptophan metabolism